A KEGG organism pathway
Organism: Amycolatopsis sp. EV170708-02-1 (Prokaryotes > Bacteria > Actinomycetota > Amycolatopsis)
Derived from the reference map by orthology, which does not show that the pathway is active here.

Reaction sequence 1 (genes listed for only part of it):
1. GTP => Formamidopyrimidine nucleoside triphosphate. GTP + H2O <=> Formamidopyrimidine nucleoside triphosphate (R00428, EC 3.5.4.16). Catalysed by GTP cyclohydrolase IA: folE (MJQ72_06420).
2. Formamidopyrimidine nucleoside triphosphate => 2,5-Diaminopyrimidine nucleoside triphosphate. Formamidopyrimidine nucleoside triphosphate + H2O <=> 2,5-Diaminopyrimidine nucleoside triphosphate + Formate (R05046, EC 3.5.4.16). Catalysed by GTP cyclohydrolase IA: folE.
3. 2,5-Diaminopyrimidine nucleoside triphosphate <=> 2,5-Diamino-6-(5'-triphosphoryl-3',4'-trihydroxy-2'-oxopentyl)-amino-4-oxopyrimidine (R05048, EC 3.5.4.16). Catalysed by GTP cyclohydrolase IA: folE.
4. 2,5-Diamino-6-(5'-triphosphoryl-3',4'-trihydroxy-2'-oxopentyl)-amino-4-oxopyrimidine => 7,8-Dihydroneopterin 3'-triphosphate. 7,8-Dihydroneopterin 3'-triphosphate + H2O <=> 2,5-Diamino-6-(5'-triphosphoryl-3',4'-trihydroxy-2'-oxopentyl)-amino-4-oxopyrimidine (R04639, EC 3.5.4.16). Catalysed by GTP cyclohydrolase IA: folE.
5. 7,8-Dihydroneopterin 3'-triphosphate => Dihydroneopterin phosphate. Reaction R04638. No gene is listed for this step.
6. Dihydroneopterin phosphate => 7,8-Dihydroneopterin. Reaction R04621. No gene is listed for this step.
- Alternative to steps 5-6: 7,8-Dihydroneopterin 3'-triphosphate => 7,8-Dihydroneopterin. 7,8-Dihydroneopterin 3'-triphosphate + 3 H2O <=> 7,8-Dihydroneopterin + 3 Orthophosphate (R04620, EC 3.1.3.1). Catalysed by alkaline phosphatase: MJQ72_26865; alkaline phosphatase D: MJQ72_09455, MJQ72_12375, MJQ72_28710, MJQ72_31120, MJQ72_32915.
7. 7,8-Dihydroneopterin => 6-(Hydroxymethyl)-7,8-dihydropterin. 7,8-Dihydroneopterin <=> Glycolaldehyde + 6-(Hydroxymethyl)-7,8-dihydropterin (R03504, EC 4.1.2.25). Catalysed by 7,8-dihydroneopterin aldolase/epimerase/oxygenase: folB (MJQ72_11925).
8. 6-(Hydroxymethyl)-7,8-dihydropterin => 6-Hydroxymethyl-7,8-dihydropterin diphosphate. ATP + 6-(Hydroxymethyl)-7,8-dihydropterin <=> AMP + 6-Hydroxymethyl-7,8-dihydropterin diphosphate (R03503, EC 2.7.6.3). Catalysed by 2-amino-4-hydroxy-6-hydroxymethyldihydropteridine diphosphokinase: folK (MJQ72_11930).
9. From the product of step 7: 6-(Hydroxymethyl)-7,8-dihydropterin => Dihydropteroate. 6-(Hydroxymethyl)-7,8-dihydropterin + 4-Aminobenzoate <=> Dihydropteroate + H2O (R03066, EC 2.5.1.15). Catalysed by dihydropteroate synthase: folP (MJQ72_11920).
10. From the product of step 8: 6-Hydroxymethyl-7,8-dihydropterin diphosphate => Dihydropteroate. 6-Hydroxymethyl-7,8-dihydropterin diphosphate + 4-Aminobenzoate <=> Diphosphate + Dihydropteroate (R03067, EC 2.5.1.15). Catalysed by dihydropteroate synthase: folP.
11. Dihydropteroate => Dihydrofolate. Reaction R02237. No gene is listed for this step.
12. Dihydrofolate <=> Tetrahydrofolate. Reaction R00936 or R00939. No gene is listed for this step.

Reaction sequence 2 (genes listed for only part of it):
1. GTP => (8S)-3',8-Cyclo-7,8-dihydroguanosine 5'-triphosphate. GTP + S-Adenosyl-L-methionine + Reduced acceptor <=> (8S)-3',8-Cyclo-7,8-dihydroguanosine 5'-triphosphate + 5'-Deoxyadenosine + L-Methionine + Acceptor (R09394, EC 4.1.99.22). Catalysed by GTP 3',8-cyclase: moaA (MJQ72_13135).
2. (8S)-3',8-Cyclo-7,8-dihydroguanosine 5'-triphosphate => Precursor Z. (8S)-3',8-Cyclo-7,8-dihydroguanosine 5'-triphosphate + H2O <=> Precursor Z + Diphosphate (R11372, EC 4.6.1.17). Catalysed by cyclic pyranopterin monophosphate synthase: moaC (MJQ72_13105).
3. Precursor Z => Molybdopterin. Precursor Z + 2 Thiocarboxy-[sulfur-carrier protein] <=> Molybdopterin + 2 Sulfur-carrier protein (R09395, EC 2.8.1.12). Catalysed by molybdopterin synthase catalytic subunit: MJQ72_13115.
4. Molybdopterin => Adenylated molybdopterin. Reaction R09726. No gene is listed for this step.
5. Adenylated molybdopterin => Molybdoenzyme molybdenum cofactor. Adenylated molybdopterin + Molybdate <=> Molybdoenzyme molybdenum cofactor + AMP + H2O (R09735, EC 2.10.1.1). Catalysed by molybdopterin molybdotransferase: MJQ72_12915, MJQ72_14320.

Further reactions:
- GTP => 2,5-Diamino-6-(5-phospho-D-ribosylamino)pyrimidin-4(3H)-one. GTP + 4 H2O <=> Formate + 2,5-Diamino-6-(5-phospho-D-ribosylamino)pyrimidin-4(3H)-one + 2 Orthophosphate (R00425, EC 3.5.4.25). Catalysed by 3,4-dihydroxy 2-butanone 4-phosphate synthase / GTP cyclohydrolase II: MJQ72_00615, MJQ72_02950.
- 7,8-Dihydroneopterin => 7,8-Dihydroxanthopterin. 7,8-Dihydroneopterin + Oxygen <=> 7,8-Dihydroxanthopterin + Formate + Glycolaldehyde (R11037, EC 1.13.11.81). Catalysed by 7,8-dihydroneopterin aldolase/epimerase/oxygenase: folB.
- 7,8-Dihydroneopterin <=> 7,8-Dihydromonapterin (R11073, EC 5.1.99.8). Catalysed by 7,8-dihydroneopterin aldolase/epimerase/oxygenase: folB.
- 4a-Hydroxytetrahydrobiopterin => Dihydrobiopterin. 4a-Hydroxytetrahydrobiopterin <=> Dihydrobiopterin + H2O (R04734, EC 4.2.1.96). Catalysed by 4a-hydroxytetrahydrobiopterin dehydratase: MJQ72_15365.
- Chorismate => 4-Amino-4-deoxychorismate. Chorismate + L-Glutamine <=> 4-Amino-4-deoxychorismate + L-Glutamate (R01716, EC 2.6.1.85). Catalysed by para-aminobenzoate synthetase component II: MJQ72_41640; para-aminobenzoate synthetase component I: MJQ72_14460.
- 4-Amino-4-deoxychorismate => 4-Aminobenzoate. 4-Amino-4-deoxychorismate <=> 4-Aminobenzoate + Pyruvate (R05553, EC 4.1.3.38). Catalysed by 4-amino-4-deoxychorismate lyase: MJQ72_43660.

This pathway is Folate biosynthesis - Amycolatopsis sp. EV170708-02-1.
KEGG pathway amye00790
Class: Metabolism > Metabolism of cofactors and vitamins
